Cysteine and methionine metabolism in an organism or community that the file does not name
Subsystem of bin34.mdl (vicru93/Community-scale-metabolic-modelling-in-AD), a genome-scale metabolic model of an organism or community that the file does not name. It holds 9 reactions and 17 genes.
The model file names no subsystems; reactions are grouped by the subsystem or pathway that their identifiers have in BiGG, VMH, KEGG or MetaCyc, so a group may be only a fragment of its pathway.

- Phosphate + 5-Methylthioadenosine ⇌ Adenine + methylthioribose-1-phosphate in the cytosol. S-methyl-5'-thioadenosine:phosphate S-methyl-5-thio-alpha-D-ribosyl-transferase (EC 2.4.2.28), encoded by bin34.fa_assembly.RAST.CDS.1624 and bin34.fa_assembly.RAST.CDS.1624_mRNA.
- methylthioribose-1-phosphate ⇌ methylthioribulose-1-phosphate in the cytosol. 5-Methylthio-5-deoxy-D-ribose-1-phosphate ketol-isomerase (EC 5.3.1.23), encoded by bin34.fa_assembly.RAST.CDS.715 and bin34.fa_assembly.RAST.CDS.715_mRNA.
- 2-Oxoglutarate + L-Cysteine ⇌ L-Glutamate + Mercaptopyruvate in the cytosol. L-Cysteine:2-oxoglutarate aminotransferase (EC 2.6.1.3, 2.6.1.1), encoded by bin34.fa_assembly.RAST.CDS.869.
- 2-Oxoglutarate + L-Cysteate ⇌ L-Glutamate + 3-Sulfopyruvate in the cytosol. L-Cysteate:2-oxoglutarate aminotransferase (EC 2.6.1.1), encoded by bin34.fa_assembly.RAST.CDS.869.
- NAD + (2R)-3-Sulfolactate ⇌ NADH + H+ + 3-Sulfopyruvate in the cytosol. (R)-2-hydroxyacid:NAD+ oxidoreductase (EC 1.1.1.272, 1.1.1.337), encoded by bin34.fa_assembly.RAST.CDS.1220_mRNA and bin34.fa_assembly.RAST.CDS.1220 and bin34.fa_assembly.RAST.CDS.16 and bin34.fa_assembly.RAST.CDS.16_mRNA.
- H2O + S-Adenosyl-homocysteine → Homocysteine + Adenosine in the cytosol. S-Adenosyl-L-homocysteine hydrolase (EC 3.3.1.1), encoded by bin34.fa_assembly.RAST.CDS.537_mRNA and bin34.fa_assembly.RAST.CDS.537.
- Homocysteine + 5-Methyltetrahydropteroyltri-L-glutamate ⇌ L-Methionine + Tetrahydropteroyltri-L-glutamate in the cytosol. 5-Methyltetrahydropteroyltri-L-glutamate:L-homocysteine S-methyltransferase (EC 2.1.1.14), encoded by bin34.fa_assembly.RAST.CDS.2124 and bin34.fa_assembly.RAST.CDS.2124_mRNA.
- H2O + ATP + L-Methionine → Phosphate + PPi + S-Adenosyl-L-methionine + H+ in the cytosol. ATP:L-methionine S-adenosyltransferase (EC 2.5.1.6), encoded by bin34.fa_assembly.RAST.CDS.137_mRNA and bin34.fa_assembly.RAST.CDS.137.
- H2O + L-Methionine + trdox ⇌ L-Methionine S-oxide + trdrd in the cytosol. L-methionine:oxidized-thioredoxin S-oxidoreductase (EC 1.8.4.14, 1.8.4.13), encoded by bin34.fa_assembly.RAST.CDS.1110_mRNA and bin34.fa_assembly.RAST.CDS.1110.